One subsystem of 374931.10 (emmamglass/PATHGENN), a genome-scale metabolic model of Haemophilus influenzae PittGG: 3 reactions and 3 genes.
The model file names no subsystems; reactions are grouped by the subsystem or pathway that their identifiers have in BiGG, VMH, KEGG or MetaCyc, so a group may be only a fragment of its pathway.
Identifiers like hiq:CGSHiGG_03525 are KEGG genes, often of other species, which seem to stand in for this genome's matching genes.

1. primary_alcohol:NAD+ oxidoreductase, EC 1.1.1.1, 1.1.1.71
   1-Alcohol + NAD <=> RCHO + NADH + H+  (cytosol)
   Genes: hiq:CGSHiGG_03525

2. Acetyl-Coa C-Acyltransferase, Putative / 3-Ketoacyl-Coa Thiolase, Putative, EC 2.3.1.9
   2 Acetyl-CoA <=> CoA + Acetoacetyl-CoA  (cytosol)
   Genes: hiq:CGSHiGG_07350

3. Probable Enoyl-Coa Hydratase/Isomerase, EC 4.2.1.-, 4.2.1.17, 4.2.1.55
   Crotonyl-CoA + H2O <=> (S)-3-Hydroxybutyryl-CoA  (cytosol)
   Genes: dex:HWD60_13890

Genes: hiq:CGSHiGG_03525, hiq:CGSHiGG_07350, dex:HWD60_13890

Subsystem: Fatty Acid Degradation